One subsystem of BiGGr 562_13747, a genome-scale metabolic model of Escherichia coli (genome 562.13747): 54 reactions and 37 genes.
The model file names no subsystems; reactions are grouped by the subsystem or pathway that their identifiers have in BiGG, VMH, KEGG or MetaCyc, so a group may be only a fragment of its pathway.

- alpha-D-glucosamine 1-phosphate(1-) <-> alpha-D-glucosamine 6-phosphate(1-) in the cytosol. phosphoglucosamine mutase (EC 5.4.2.10), encoded by DBMFNDLI_02134.
- D-glutamate(1-) <-> L-glutamate(1-) in the cytosol. glutamate racemase (EC 5.1.1.3), encoded by DBMFNDLI_01323.
- acetyl-CoA(4-) + alpha-D-glucosamine 1-phosphate(1-) -> N-acetyl-alpha-D-glucosamine 1-phosphate(2-) + coenzyme A(4-) + hydron in the cytosol. glucosamine-1-phosphate N-acetyltransferase (EC 2.3.1.157, 2.3.1.4), encoded by DBMFNDLI_01573.
- N-acetyl-alpha-D-glucosamine 1-phosphate(2-) + hydron + UTP(4-) -> diphosphate(3-) + UDP-N-acetyl-alpha-D-glucosamine(2-) in the cytosol. UDP-N-acetylglucosamine diphosphorylase (EC 2.7.7.23), encoded by DBMFNDLI_01573.
- UDP-N-acetyl-alpha-D-glucosamine(2-) <-> UDP-N-acetyl-alpha-D-mannosamine(2-) in the cytosol. UDP-N-acetylglucosamine 2-epimerase (EC 5.1.3.14), encoded by DBMFNDLI_01520.
- H2O + 2 NAD(1-) + UDP-N-acetyl-alpha-D-mannosamine(2-) -> 3 hydron + 2 NADH(2-) + UDP-N-acetyl-alpha-D-mannosaminouronate(3-) in the cytosol. UDP-N-acetyl-D-mannosamine oxidoreductase (EC 1.1.1.336), encoded by DBMFNDLI_01519.
- GDP-4-dehydro-6-deoxy-alpha-D-mannose(2-) + hydron + NADPH(4-) -> GDP-beta-L-fucose(2-) + NADP(3-) in the cytosol. GDP-4-oxo-L-fucose reductase (EC 1.1.1.271), encoded by DBMFNDLI_04076.
- dTTP(4-) + D-glucopyranose 1-phosphate(2-) + hydron -> dTDP-alpha-D-glucose(2-) + diphosphate(3-) in the cytosol. glucose-1-phosphate thymidylyltransferase (EC 2.7.7.24), encoded by DBMFNDLI_01517.
- dTDP-alpha-D-glucose(2-) -> dTDP-4-dehydro-6-deoxy-alpha-D-glucose(2-) + H2O in the cytosol. dTDPglucose 4,6-dehydratase (EC 4.2.1.46), encoded by DBMFNDLI_01518.
- dTDP-4-dehydro-6-deoxy-alpha-D-glucose(2-) -> dTDP-4-dehydro-beta-L-rhamnose(2-) in the cytosol. dTDP-4-dehydrorhamnose 3,5-epimerase (EC 5.1.3.13), encoded by GAP.
- dTDP-4-dehydro-beta-L-rhamnose(2-) + hydron + NADPH(4-) -> dTDP-6-deoxy-beta-L-mannose(2-) + NADP(3-) in the cytosol. dTDP-4-dehydrorhamnose reductase (EC 1.1.1.133), encoded by GAP.
- hydron + NADPH(4-) + UDP-N-acetyl-3-O-(1-carboxylatovinyl)-alpha-D-glucosamine(3-) -> NADP(3-) + UDP-N-acetyl-alpha-D-muramate(3-) in the cytosol. UDP-N-acetylenolpyruvoylglucosamine reductase (EC 1.3.1.98), encoded by DBMFNDLI_01318.
- L-alanine + ATP(4-) + UDP-N-acetyl-alpha-D-muramate(3-) -> ADP(3-) + hydron + phosphate + UDP-N-acetylmuramoyl-L-alaninate(3-) in the cytosol. UDP-N-acetylmuramoyl-L-alanine synthetase (EC 6.3.2.8), encoded by DBMFNDLI_00725.
- 2 D-alanine + ATP(4-) <-> ADP(3-) + D-alanyl-D-alanine zwitterion + hydron + phosphate in the cytosol. D-alanine-D-alanine ligase (reversible) (EC 6.3.2.4), encoded by DBMFNDLI_00459 or DBMFNDLI_00724.
- D-alanyl-D-alanine zwitterion + ATP(4-) + UDP-N-acetyl-alpha-D-muramoyl-L-alanyl-D-gamma-glutamyl-meso-2,6-diaminoheptanedioate(4-) -> ADP(3-) + hydron + phosphate + UDP-N-acetylmuramoyl-L-alanyl-gamma-D-glutamyl-meso-2,6-diaminopimeloyl-D-alanyl-D-alaninate(4-) in the cytosol. UDP-N-acetylmuramoyl-L-alanyl-D-glutamyl-meso-2,6-diaminopimeloyl-D-alanyl-D-alanine synthetase (EC 6.3.2.10), encoded by DBMFNDLI_00730.
- D-glucopyranose 1-phosphate(2-) + hydron + UTP(4-) -> diphosphate(3-) + UDP-alpha-D-glucose(2-) in the cytosol. UTP-glucose-1-phosphate uridylyltransferase (irreversible) (EC 2.7.7.64, 2.7.7.9), encoded by DBMFNDLI_04086.
- H2O + 2 NAD(1-) + UDP-alpha-D-glucose(2-) -> 3 hydron + 2 NADH(2-) + UDP-alpha-D-glucuronate(3-) in the cytosol. UDPglucose 6-dehydrogenase (EC 1.1.1.22), encoded by DBMFNDLI_04097.
- GDP(3-) + hydron + alpha-D-mannose 1-phosphate(2-) -> GDP-alpha-D-mannose(2-) + phosphate in the cytosol. mannose-1-phosphate guanylyltransferase (GDP) (EC 2.7.7.22), encoded by DBMFNDLI_04079.
- GDP-alpha-D-mannose(2-) + H2O -> GDP(3-) + hydron + D-mannopyranose in the cytosol. GDP-mannose mannosyl hydrolase, encoded by DBMFNDLI_04077.
- GDP-alpha-D-mannose(2-) + H2O -> guanosine 5'-monophosphate(2-) + 2 hydron + alpha-D-mannose 1-phosphate(2-) in the cytosol. GDP-mannose phyrophosphatase (EC 3.6.1.-, 3.6.1.21), encoded by DBMFNDLI_03583.
- ditrans,polycis-undecaprenyl phosphate(2-) + UDP-alpha-D-glucose(2-) <-> alpha-D-glucosyl ditrans,polycis-undecaprenyl diphosphate(2-) + uridine 5'-monophosphate(2-) in the cytosol. undecaprenyl-phosphate glucose phosphotransferase, encoded by DBMFNDLI_04081.
- ditrans,polycis-undecaprenyl phosphate(2-) + UDP-N-acetylmuramoyl-L-alanyl-gamma-D-glutamyl-meso-2,6-diaminopimeloyl-D-alanyl-D-alaninate(4-) -> undecaprenyldiphospho-N-acetylmuramoyl-L-alanyl-D-gamma-glutamyl-meso-2,6-diaminopimeloyl-D-alanyl-D-alanine(4-) + uridine 5'-monophosphate(2-) in the cytosol. phospho-N-acetylmuramoyl-pentapeptide-transferase (meso-2,6-diaminopimelate) (EC 2.7.8.13), encoded by DBMFNDLI_00729.
- UDP-N-acetyl-alpha-D-glucosamine(2-) + undecaprenyldiphospho-N-acetylmuramoyl-L-alanyl-D-gamma-glutamyl-meso-2,6-diaminopimeloyl-D-alanyl-D-alanine(4-) -> hydron + undecaprenyldiphospho-N-acetyl-(N-acetylglucosaminyl)muramoyl-L-alanyl-D-gamma-glutamyl-meso-2,6-diaminopimeloyl-D-alanyl-D-alanine(4-) + UDP(3-) in the cytosol. UDP-N-acetylglucosamine-N-acetylmuramyl-(pentapeptide)pyrophosphoryl-undecaprenol N-acetylglucosamine transferase (EC 2.4.1.227), encoded by DBMFNDLI_00726.
- ATP(4-) + D-glutamate(1-) + UDP-N-acetylmuramoyl-L-alaninate(3-) -> ADP(3-) + hydron + phosphate + UDP-N-acetyl-alpha-D-muramoyl-L-alanyl-D-glutamate(4-) in the cytosol. UDP-N-acetylmuramoyl-L-alanyl-D-glutamate synthetase (EC 6.3.2.9), encoded by DBMFNDLI_00728.
- meso-2,6-diaminopimelic acid dizwitterion + ATP(4-) + UDP-N-acetyl-alpha-D-muramoyl-L-alanyl-D-glutamate(4-) -> ADP(3-) + hydron + phosphate + UDP-N-acetyl-alpha-D-muramoyl-L-alanyl-D-gamma-glutamyl-meso-2,6-diaminoheptanedioate(4-) in the cytosol. UDP-N-acetylmuramoyl-L-alanyl-D-glutamyl-meso-2,6-diaminopimelate synthetase (EC 6.3.2.13), encoded by DBMFNDLI_00731.
- UDP-N-acetyl-alpha-D-mannosaminouronate(3-) + N-acetyl-alpha-D-glucosaminyl-1-diphospho-ditrans,polycis-undecaprenol(2-) -> hydron + UDP(3-) + beta-D-ManNAcA-(1->4)-alpha-D-GlcNAc-1-diphospho-ditrans,polycis-undecaprenol(3-) in the cytosol. UDP-N-acetyl-D-mannosaminuronic acid transferase (EC 2.4.1.180), encoded by DBMFNDLI_01511.
- UDP-N-acetyl-alpha-D-glucosamine(2-) + ditrans,polycis-undecaprenyl phosphate(2-) -> uridine 5'-monophosphate(2-) + N-acetyl-alpha-D-glucosaminyl-1-diphospho-ditrans,polycis-undecaprenol(2-) in the cytosol. UDP-N-acetylglucosamine:undecaprenylphosphate N-acetylglucosamine -1-phosphate transferase, encoded by DBMFNDLI_01522.
- ATP(4-) [cytosol] + coenzyme A(4-) [cytosol] + hydron [periplasm] + hexadecanoate [periplasm] -> adenosine 5'-monophosphate(2-) [cytosol] + hydron [cytosol] + palmitoyl-CoA(4-) [cytosol] + diphosphate(3-) [cytosol]. fatty-acid-CoA ligase (hexadecanoate transport via vectoral Co-A coupling), encoded by DBMFNDLI_03213 or DBMFNDLI_03070.
- H2O + palmitoyl-CoA(4-) -> coenzyme A(4-) + hydron + hexadecanoate in the cytosol. fatty-acid-CoA thioesterase (hexadecanoate) (EC 3.1.2.2, 3.1.2.22), encoded by DBMFNDLI_00387.
- ATP(4-) [cytosol] + coenzyme A(4-) [cytosol] + hydron [periplasm] + octadecanoate [periplasm] -> adenosine 5'-monophosphate(2-) [cytosol] + hydron [cytosol] + diphosphate(3-) [cytosol] + stearoyl-CoA(4-) [cytosol]. fatty-acid-CoA ligase (octadecanoate transport via vectoral Co-A coupling), encoded by DBMFNDLI_03213 or DBMFNDLI_03070.
- H2O + stearoyl-CoA(4-) -> coenzyme A(4-) + hydron + octadecanoate in the cytosol. fatty-acid-CoA thioesterase (octadecanoate) (EC 3.1.2.2), encoded by DBMFNDLI_00387.
- ATP(4-) [cytosol] + coenzyme A(4-) [cytosol] + hydron [periplasm] + octanoate [periplasm] -> adenosine 5'-monophosphate(2-) [cytosol] + hydron [cytosol] + octanoyl-CoA(4-) [cytosol] + diphosphate(3-) [cytosol]. fatty-acid-CoA ligase (octanoate transport via vectoral Co-A coupling), encoded by DBMFNDLI_03070 or DBMFNDLI_03213.
- H2O + octanoyl-CoA(4-) -> coenzyme A(4-) + hydron + octanoate in the cytosol. fatty-acid-CoA thioesterase (octanoate), encoded by DBMFNDLI_00387.
- ATP(4-) [cytosol] + coenzyme A(4-) [cytosol] + hydron [periplasm] + hexanoate [periplasm] -> adenosine 5'-monophosphate(2-) [cytosol] + hydron [cytosol] + hexanoyl-CoA(4-) [cytosol] + diphosphate(3-) [cytosol]. fatty-acid-CoA ligase (hexanoate transport via vectoral Co-A coupling), encoded by DBMFNDLI_03070 or DBMFNDLI_03213.
- H2O + hexanoyl-CoA(4-) -> coenzyme A(4-) + hydron + hexanoate in the cytosol. fatty-acid-CoA thioesterase (hexanoate), encoded by DBMFNDLI_00387.
- ATP(4-) [cytosol] + coenzyme A(4-) [cytosol] + decanoate [periplasm] + hydron [periplasm] -> adenosine 5'-monophosphate(2-) [cytosol] + decanoyl-CoA(4-) [cytosol] + hydron [cytosol] + diphosphate(3-) [cytosol]. fatty-acid-CoA ligase (decanoate transport via vectoral Co-A coupling), encoded by DBMFNDLI_03070 or DBMFNDLI_03213.
- decanoyl-CoA(4-) + H2O -> coenzyme A(4-) + decanoate + hydron in the cytosol. fatty-acid-CoA thioesterase (decanoate) (EC 3.1.2.2), encoded by DBMFNDLI_00387.
- ATP(4-) [cytosol] + coenzyme A(4-) [cytosol] + dodecanoate [periplasm] + hydron [periplasm] -> adenosine 5'-monophosphate(2-) [cytosol] + lauroyl-CoA(4-) [cytosol] + hydron [cytosol] + diphosphate(3-) [cytosol]. fatty-acid-CoA ligase (dodecanoate transport via vectoral Co-A coupling), encoded by DBMFNDLI_03213 or DBMFNDLI_03070.
- lauroyl-CoA(4-) + H2O -> coenzyme A(4-) + dodecanoate + hydron in the cytosol. fatty-acid-CoA thioesterase (dodecanoate) (EC 3.1.2.2), encoded by DBMFNDLI_00387.
- ATP(4-) [cytosol] + coenzyme A(4-) [cytosol] + hydron [periplasm] + tetradecanoate [periplasm] -> adenosine 5'-monophosphate(2-) [cytosol] + hydron [cytosol] + diphosphate(3-) [cytosol] + myristoyl-CoA(4-) [cytosol]. fatty-acid-CoA ligase (tetradecanoate transport via vectoral Co-A coupling), encoded by DBMFNDLI_03213 or DBMFNDLI_03070.
- H2O + myristoyl-CoA(4-) -> coenzyme A(4-) + hydron + tetradecanoate in the cytosol. fatty-acid-CoA thioesterase (tetradecanoate) (EC 3.1.2.2), encoded by DBMFNDLI_00387.
- ATP(4-) [cytosol] + coenzyme A(4-) [cytosol] + hydron [periplasm] + oleate [periplasm] -> adenosine 5'-monophosphate(2-) [cytosol] + hydron [cytosol] + oleoyl-CoA(4-) [cytosol] + diphosphate(3-) [cytosol]. fatty-acid-CoA ligase (octadecenoate transport via vectoral Co-A coupling), encoded by DBMFNDLI_03070 or DBMFNDLI_03213.
- H2O + oleoyl-CoA(4-) -> coenzyme A(4-) + hydron + oleate in the cytosol. fatty-acid-CoA thioesterase (octadecenoate), encoded by DBMFNDLI_00387.
- ATP(4-) [cytosol] + coenzyme A(4-) [cytosol] + hydron [periplasm] + myristoleate [periplasm] -> adenosine 5'-monophosphate(2-) [cytosol] + hydron [cytosol] + diphosphate(3-) [cytosol] + (9Z)-myristoleoyl-CoA(4-) [cytosol]. fatty-acid-CoA ligase (tetradecenoate transport via vectoral Co-A coupling), encoded by DBMFNDLI_03213 or DBMFNDLI_03070.
- H2O + (9Z)-myristoleoyl-CoA(4-) -> coenzyme A(4-) + hydron + myristoleate in the cytosol. fatty-acid-CoA thioesterase (tetradecenoate), encoded by DBMFNDLI_00387.
- ATP(4-) [cytosol] + coenzyme A(4-) [cytosol] + hydron [periplasm] + palmitoleate [periplasm] -> adenosine 5'-monophosphate(2-) [cytosol] + hydron [cytosol] + palmitoleoyl-CoA(4-) [cytosol] + diphosphate(3-) [cytosol]. fatty-acid-CoA ligase (hexadecenoate transport via vectoral Co-A coupling), encoded by DBMFNDLI_03070 or DBMFNDLI_03213.
- H2O + palmitoleoyl-CoA(4-) -> coenzyme A(4-) + hydron + palmitoleate in the cytosol. fatty-acid-CoA thioesterase (hexadecenoate), encoded by DBMFNDLI_00387.
- beta-D-fructofuranose 6-phosphate(2-) + L-glutamine -> alpha-D-glucosamine 6-phosphate(1-) + L-glutamate(1-) in the cytosol. glutamine-fructose-6-phosphate transaminase (EC 2.6.1.16), encoded by DBMFNDLI_01574.
- ethanolaminium(1+) -> acetaldehyde + ammonium in the cytosol. Ethanolamine ammonia-lyase (EC 4.3.1.7), encoded by DBMFNDLI_03617 and DBMFNDLI_03618.
- H2O + 1D-myo-inositol 1-phosphate(2-) -> myo-inositol + phosphate in the cytosol. myo-inositol 1-phosphatase (EC 3.1.3.25), encoded by DBMFNDLI_03508.
- H2O + ditrans,polycis-undecaprenyl diphosphate(3-) -> hydron + phosphate + ditrans,polycis-undecaprenyl phosphate(2-) in the cytosol. undecaprenyl-diphosphatase, encoded by DBMFNDLI_04301 or DBMFNDLI_04880 or DBMFNDLI_02287.
- H2O + ditrans,polycis-undecaprenyl diphosphate(3-) -> hydron + phosphate + ditrans,polycis-undecaprenyl phosphate(2-) in the periplasm. undecaprenyl-diphosphatase (periplasm), encoded by DBMFNDLI_04880 or DBMFNDLI_02287 or DBMFNDLI_04301.
- 5-dehydro-4-deoxy-D-glucuronate -> 3-deoxy-D-glycero-hexo-2,5-diulosonate in the cytosol. 5-keto-4-deoxyuronate isomerase, encoded by DBMFNDLI_02576.
- UDP-alpha-D-galactose(2-) -> UDP-alpha-D-galactofuranose(2-) in the cytosol. UDPgalactopyranose mutase (EC 5.4.99.9), encoded by GAP.

Subsystem: Cell Envelope Biosynthesis